One subsystem of blankName (saracardoso/Metabolic_Models), a genome-scale metabolic model of Homo sapiens: 12 reactions and 9 genes.

1. MAR07128, EC 2.7.7.4
   ATP + H+ + selenate => adenylylselenate + PPi  (cytosol)
   Genes: PAPSS1 or PAPSS2
   KEGG R04929; MetaNetX MNXR104310, MNXR109227 Closed in the default model.

2. MAR07129, EC 2.7.1.25
   adenylylselenate + ATP => 3-phosphoadenylylselenate + ADP + H+  (cytosol)
   Genes: PAPSS1 or PAPSS2
   KEGG R04928; MetaNetX MNXR109226, MNXR95491 Closed in the default model.

3. MAR07130
   3-phosphoadenylylselenate + NADPH => H+ + NADP+ + PAP + selenite  (cytosol)
   KEGG R04940; MetaNetX MNXR109237 Closed in the default model.

4. MAR07131, EC 1.8.1.9
   4 H+ + 3 NADPH + selenite => 3 H2O + 3 NADP+ + selenide  (cytosol)
   Genes: TXNRD2 or TXNRD3 or TXNRD1
   KEGG R03596; MetaNetX MNXR108282 Closed in the default model.

5. MAR07133, EC 4.4.1.16
   alanine + H+ + pyridoxal-phosphate + selenide => pyridoxine-phosphate + selenocysteine  (cytosol)
   Genes: SCLY
   KEGG R03599; MetaNetX MNXR104312, MNXR108284 Closed in the default model.

6. MAR07137, EC 4.4.1.1
   H2O + selenomethionine <=> 2-oxobutyrate + H+ + methaneselenol + NH3  (cytosol)
   Genes: CTH
   KEGG R04770; MetaNetX MNXR109104

7. MAR07140, EC 2.1.1.9
   H+ + SAH + se-methyl-L-selenocysteine => SAM + selenocysteine  (cytosol)
   KEGG R04931; MetaNetX MNXR109228 Closed in the default model.

8. MAR07141, EC 4.4.1.16
   H2O + se-methyl-L-selenocysteine => H+ + methaneselenol + NH3 + pyruvate  (cytosol)
   Genes: SCLY
   KEGG R09366; MetaNetX MNXR112795 Closed in the default model.

9. MAR07647, EC 1.4.3.3
   D-alanine + H2O + O2 => H+ + H2O2 + NH3 + pyruvate  (peroxisome)
   Genes: DAO
   KEGG R05861; MetaNetX MNXR97134 Closed in the default model.

10. MAR08689, EC 1.4.3.3
   D-arginine + H2O + O2 => 5-guanidino-2-oxopentanoate + H+ + H2O2 + NH3  (peroxisome)
   Genes: DAO
   KEGG R02923; MetaNetX MNXR97151

11. MAR08690, EC 1.4.3.3
   D-ornithine + H2O + O2 => 5-amino-2-oxopentanoic acid + H+ + H2O2 + NH3  (peroxisome)
   Genes: DAO
   KEGG R02457; MetaNetX MNXR97763

12. MAR13083
   H+ + hypotaurine + NADH + O2 => H2O + NAD+ + taurine  (cytosol)
   Genes: FMO1
   Evidence: PMID 32156684 Closed in the default model.

Subsystem: Metabolism of other amino acids